Path2Models BMID000000142837: Propanoate metabolism
Organism: Chlamydia trachomatis L2b/Ams4
3 reactions and 6 genes.
The model assigns no subsystems; reactions are grouped by the KEGG pathway of their KEGG reaction, so a group may be only a fragment of its pathway. Arrows are two-way because the pipeline did not curate directions.

reaction | equation | compartment | EC | gene rule | PMID
Acetyl-CoA:carbon-dioxide ligase (ADP-forming) | H(+) + malonyl-CoA(5-) + ADP + phosphate <-> acetyl-CoA(4-) + ATP + bicarbonate | intracellular | 6.4.1.2 | L2BAMS4_00125 or L2BAMS4_00126 or L2BAMS4_00271 or L2BAMS4_00299 | -
Succinate:CoA ligase (ADP-forming) | ADP + phosphate + succinyl-CoA(5-) <-> CoA + succinate(2-) + ATP | intracellular | 6.2.1.4, 6.2.1.5 | L2BAMS4_00874 or L2BAMS4_00875 | -
Succinate:CoA ligase (GDP-forming) | H(+) + CoA + succinate(2-) + GTP <-> GDP(2-) + phosphate + succinyl-CoA(5-) | intracellular | 6.2.1.4 | L2BAMS4_00874 or L2BAMS4_00875 | -